Organism: Saccharomyces cerevisiae S288C
Source: YMDB

Proteins:
Diacylglycerol O-acyltransferase 1 (DGA1, YOR245C, Q08650); Probable 1-acyl-sn-glycerol-3-phosphate acyltransferase (SLC1, YDL052C, P33333); Glycerol-3-phosphate O-acyltransferase 1 (GPT1, YBL011W, P32784); Glycerol-3-phosphate O-acyltransferase 2 (GPT2, YKR067W, P36148); Lysophospholipid acyltransferase (ALE1, YOR175C, Q08548); CTP-dependent diacylglycerol kinase 1 (DGK1, YOR311C, Q12382); Sterol esterase TGL1 (TGL1, YKL140W, P34163); Lipase 2 (TGL2, YDR058C, P54857); Lipase 3 (TGL3, YMR313C, P40308); Lipase 5 (TGL5, YOR081C, Q12043); Lipase 4 (TGL4, YKR089C, P36165); Monoglyceride lipase (YJU3, YKL094W, P28321); Phosphatidic acid phosphohydrolase 1 (PAH1, YMR165C, P32567); Lysophosphatidic acid:oleoyl-CoA acyltransferase 1 (LOA1, YPR139C, Q06508)

Metabolites:
Coenzyme A; CDP; Palmitic acid; Glycerol 3-phosphate; Cytidine triphosphate; Glycerol; cerotic acid; hydron; water; phosphate; PA(16:0/16:0); PA(16:0/16:1(9Z)); DG(14:0/22:0/0:0); LPA(14:0/0:0); MG(20:0/0:0/0:0); TG(14:0/20:0/22:0)

Reactions of these enzymes among the pathway's metabolites:
1. DG(14:0/22:0/0:0) + Cytidine triphosphate => PA(16:0/16:0) + Hydrogen Ion + CDP; enzyme: CTP-dependent diacylglycerol kinase 1 (DGK1)
2. PA(16:0/16:0) + Water => DG(14:0/22:0/0:0) + Phosphate; enzyme: Phosphatidic acid phosphohydrolase 1 (PAH1)
3. DG(14:0/22:0/0:0) + water => hydron + Palmitic acid + MG(20:0/0:0/0:0); enzyme: Lipase 3 (TGL3)
4. MG(20:0/0:0/0:0) + water => Palmitic acid + hydron + Glycerol; enzyme: Monoglyceride lipase (YJU3)

Pathway: Triacylglycerol metabolism TG(14:0/20:0/22:0) (PW007874)